Starch and sucrose metabolism in an organism or community that the file does not name
Subsystem of SRR9220250.asm1 (Gibbons-Lab/2021_microbiome_course_data), a genome-scale metabolic model of an organism or community that the file does not name. It holds 13 reactions and 13 genes.
The model file names no subsystems; reactions are grouped by the subsystem or pathway that their identifiers have in BiGG, VMH, KEGG or MetaCyc, so a group may be only a fragment of its pathway.

reaction | equation | compartment | EC | gene rule | PMID
Beta-glucosidase | Cellobiose + H2O <=> 2 D-Glucose | cytosol | 3.2.1.21, 3.2.1.74 | k141_26_5 or k141_77_20 | -
Maltose 6  phosphate glucosidase | H2O + Maltose 6'-phosphate <=> D-Glucose 6-phosphate + D-Glucose | cytosol | 3.2.1.122 | - | -
FFSD_2 | H2O + Sucrose 6-phosphate => Beta-D-fructose + D-Glucose 6-phosphate | cytosol | - | k141_73_25 | -
Glycogen synthase  ADPGlc   4 units | 4 ADPglucose => 4 ADP + Glycogen 4 units linear glucan + 4 H+ | cytosol | - | - | -
1 4 alpha glucan branching enzyme  glyg4n   bglyg4n | Glycogen 4 units linear glucan => Branching glycogen 4 units | cytosol | - | k141_90_4 | -
Glycogen phosphorylase  4 units | Branching glycogen 4 units + 4 Phosphate => 4 D-Glucose 1-phosphate | cytosol | - | k141_19_11 | -
Glycogen debranching enzyme  bglyg4n   glyg4n | Branching glycogen 4 units => Glycogen 4 units linear glucan | cytosol | - | k141_34_26 | -
Glycogen phosphorylase  4 units | Glycogen 4 units linear glucan + 4 Phosphate => 4 D-Glucose 1-phosphate | cytosol | - | k141_19_11 | -
Isoamylase | Branching glycogen 4 units + H2O => Maltotetraose | cytosol | - | k141_34_26 | -
RXN-12960 | ATP + Maltose <=> ADP + H+ + Alpha-maltose 1-phosphate | cytosol | - | k141_64_38 | -
Maltosyltransferase  4 units specific | 2 Alpha-maltose 1-phosphate => Glycogen 4 units linear glucan + 2 Phosphate | cytosol | - | k141_50_34 | -
Alpha glucosidase | H2O + Maltose => 2 D-Glucose | cytosol | 3.2.1.20 | k141_73_73 or k141_82_3 or k141_82_5 or k141_87_27 | -
MNXR86162 | Maltose + Phosphate => H2O + Maltose 6'-phosphate | cytosol | - | k141_33_12 | -